A KEGG organism pathway
Organism: Rivularia sp. PCC 7116 (Prokaryotes > Bacteria > Cyanobacteriota > Rivularia)
Projected from a reference pathway through KEGG orthologs, so not all of it need apply to this organism.

[Reactions]
* 2-Hydroxymuconate <=> gamma-Oxalocrotonate (R03966, EC 5.3.2.6). Catalysed by 4-oxalocrotonate tautomerase: Riv7116_6140.
* 2-Hydroxy-5-methyl-cis,cis-muconate <=> 2-Oxo-5-methyl-cis-muconate (R05389, EC 5.3.2.6). Catalysed by 4-oxalocrotonate tautomerase: Riv7116_6140.
* Phenol => 4-Hydroxybenzoate. 4-Hydroxybenzoate <=> Phenol + CO2 (R01238, EC 4.1.1.61). Catalysed by flavin prenyltransferase: Riv7116_0942.
* epsilon-Caprolactone => 6-Hydroxyhexanoic acid. epsilon-Caprolactone + H2O <=> 6-Hydroxyhexanoic acid (R03751, EC 3.1.1.17). Catalysed by gluconolactonase: Riv7116_3288.
* 1-Hydroxymethylnaphthalene => 1-Naphthaldehyde. 1-Hydroxymethylnaphthalene + NAD+ <=> 1-Naphthaldehyde + NADH + H+ (R06917, EC 1.1.1.1). Catalysed by S-(hydroxymethyl)glutathione dehydrogenase / alcohol dehydrogenase: Riv7116_2024.
* (2-Naphthyl)methanol => 2-Naphthaldehyde. (2-Naphthyl)methanol + NAD+ <=> 2-Naphthaldehyde + NADH + H+ (R06927, EC 1.1.1.1). Catalysed by S-(hydroxymethyl)glutathione dehydrogenase / alcohol dehydrogenase: Riv7116_2024.

The pathway described above: Degradation of aromatic compounds - Rivularia sp. PCC 7116
KEGG pathway riv01220
Class: Pathway map
